One subsystem of AGORA2 Variovorax paradoxus NBRC 15149, a genome-scale metabolic model of Variovorax paradoxus NBRC 15149, version 2.01: 12 reactions and 13 genes.

- N6-(1,2-Dicarboxyethyl)-AMP ⇌ AMP + Fumarate in the cytosol. adenylsuccinate lyase (EC 4.3.2.2), encoded by VPA02S_RS26660 or VPA02S_RS12935 or VPA02S_RS09685.
- (S)-2-[5-Amino-1-(5-phospho-D-ribosyl)imidazole-4-carboxamido]succinate ⇌ 5-Amino-1-(5-Phospho-D-ribosyl)imidazole-4-carboxamide + Fumarate in the cytosol. adenylosuccinate lyase (EC 4.3.2.2), encoded by VPA02S_RS12935 or VPA02S_RS09685 or VPA02S_RS26660.
- 10-Formyltetrahydrofolate + 5-Amino-1-(5-Phospho-D-ribosyl)imidazole-4-carboxamide ⇌ 5-Formamido-1-(5-phospho-D-ribosyl)imidazole-4-carboxamide + 5,6,7,8-Tetrahydrofolate in the cytosol. Phosphoribosylaminoimidazolecarboxamide Formyltransferase (EC 2.1.2.3), encoded by VPA02S_RS30525 and VPA02S_RS30525.
- Water + IMP ⇌ 5-Formamido-1-(5-phospho-D-ribosyl)imidazole-4-carboxamide in the cytosol. IMP Cyclohydrolase (EC 2.1.2.3, 3.5.4.10), encoded by VPA02S_RS30525 and VPA02S_RS30525.
- L-glutamine + Water + 5-Phospho-alpha-D-ribose 1-diphosphate → L-glutamate + Diphosphate + 5-Phospho-beta-D-ribosylamine in the cytosol. Glutamine Phosphoribosyldiphosphate Amidotransferase (EC 2.4.2.14), encoded by VPA02S_RS24460.
- ATP + Glycine + 5-Phospho-beta-D-ribosylamine → ADP + N1-(5-Phospho-D-ribosyl)glycinamide + proton + hydrogenphosphate in the cytosol. phosphoribosylglycinamide synthetase (EC 6.3.4.13), encoded by VPA02S_RS29655.
- 10-Formyltetrahydrofolate + N1-(5-Phospho-D-ribosyl)glycinamide → N2-Formyl-N1-(5-phospho-D-ribosyl)glycinamide + proton + 5,6,7,8-Tetrahydrofolate in the cytosol. phosphoribosylglycinamide formyltransferase, irreversible (EC 2.1.2.2), encoded by VPA02S_RS06490.
- ATP + N2-Formyl-N1-(5-phospho-D-ribosyl)glycinamide + L-glutamine + Water → ADP + 2-(Formamido)-N1-(5-phospho-D-ribosyl)acetamidine + L-glutamate + proton + hydrogenphosphate in the cytosol. Phosphoribosylformylglycinamidine Synthase (EC 6.3.5.3), encoded by VPA02S_RS28540 and VPA02S_RS28540 and unknown gene.
- ATP + 2-(Formamido)-N1-(5-phospho-D-ribosyl)acetamidine → ADP + 5-amino-1-(5-phospho-D-ribosyl)imidazole + 2 proton + hydrogenphosphate in the cytosol. phosphoribosylaminoimidazole synthase (EC 6.3.3.1), encoded by VPA02S_RS05535.
- 5-amino-1-(5-phospho-D-ribosyl)imidazole + ATP + Bicarbonate → 5-amino-1-(5-phospho-D-ribosyl)imidazole-4-carboxylate + ADP + proton + hydrogenphosphate in the cytosol. Phosphoribosylaminoimidazole carboxylase (EC 4.1.1.21), encoded by VPA02S_RS13305 and VPA02S_RS13300.
- 5-amino-1-(5-phospho-D-ribosyl)imidazole-4-carboxylate + L-aspartate + ATP → (S)-2-[5-Amino-1-(5-phospho-D-ribosyl)imidazole-4-carboxamido]succinate + ADP + proton + hydrogenphosphate in the cytosol. phosphoribosylaminoimidazolesuccinocarboxamide synthase (EC 6.3.2.6), encoded by VPA02S_RS13285.
- ATP + Formate + N1-(5-Phospho-D-ribosyl)glycinamide → ADP + N2-Formyl-N1-(5-phospho-D-ribosyl)glycinamide + proton + hydrogenphosphate in the cytosol. GAR transformylase-T (EC 2.1.2.-), encoded by VPA02S_RS14050.

Subsystem: Purine synthesis